One subsystem of Homo sapiens (SystemsBioinformatics/ecmtool), a genome-scale metabolic model of Homo sapiens: 6 reactions and 6 genes.

1. Galactokinase, EC 2.7.1.6
   ATP C10H12N5O13P3 + D-Galactose -> ADP C10H12N5O10P2 + Alpha-D-Galactose 1-phosphate + H+  (cytosol)
   Genes: GALK1

2. Galactose 1 phosphate uridylyltransferase, EC 2.7.7.10, 2.7.7.64
   Alpha-D-Galactose 1-phosphate + H+ + UTP C9H11N2O15P3 <-> Diphosphate + UDPgalactose  (cytosol)
   Genes: GALT or GALT or GALT

3. UDPglucose 4-epimerase, EC 5.1.3.2
   UDPglucose <-> UDPgalactose  (cytosol)
   Genes: GALE or GALE

4. UDPglucose--hexose-1-phosphate uridylyltransferase, EC 2.7.7.12
   Alpha-D-Galactose 1-phosphate + UDPglucose <-> D-Glucose 1-phosphate + UDPgalactose  (cytosol)
   Genes: GALT or GALT or GALT

5. UTP-glucose-1-phosphate uridylyltransferase (irreversible), EC 2.7.7.64, 2.7.7.9
   D-Glucose 1-phosphate + H+ + UTP C9H11N2O15P3 <-> Diphosphate + UDPglucose  (cytosol)
   Genes: UGP2 or UGP2

6. D-Galactose:NADP+ 1-oxidoreductase, EC 1.1.1.21
   D-Galactose + H+ + Nicotinamide adenine dinucleotide phosphate - reduced <-> Galactitol + Nicotinamide adenine dinucleotide phosphate  (cytosol)
   Genes: AKR1A1 or AKR1A1 or AKR1B1

Genes: GALK1, AKR1A1, AKR1B1, GALT, UGP2, GALE

Subsystem: Galactose metabolism